urea cycle in an organism or community that the file does not name
Subsystem of 382_genome (pavan-kumar-s/community_modelling), a genome-scale metabolic model of an organism or community that the file does not name. It holds 4 reactions and 4 genes.

1. L-Arginine amidinohydrolase, EC 3.5.3.1
   H2O + L-Arginine → Ornithine + Urea  (cytosol)

2. Carbamoyl-phosphate:L-ornithine carbamoyltransferase, EC 2.1.3.3
   Carbamoylphosphate + Ornithine ⇌ Phosphate + H+ + Citrulline  (cytosol)
   Genes: NODE_1_3141023_3140022 or NODE_1_3136652_3135657

3. L-Citrulline:L-aspartate ligase (AMP-forming), EC 6.3.4.5
   ATP + L-Aspartate + Citrulline → PPi + 2 H+ + AMP + L-Argininosuccinate  (cytosol)
   Genes: NODE_1_1863707_1865029

4. 2-(Nomega-L-arginino)succinate arginine-lyase (fumarate-forming), EC 4.3.2.1
   L-Argininosuccinate ⇌ Fumarate + L-Arginine  (cytosol)
   Genes: NODE_1_2741900_2743258

Genes: NODE_1_2741900_2743258, NODE_1_3141023_3140022, NODE_1_3136652_3135657, NODE_1_1863707_1865029